Lysine biosynthesis in Helicobacter pylori Shi112
Subsystem of 1163740.3 (emmamglass/PATHGENN), a genome-scale metabolic model of Helicobacter pylori Shi112. It holds 10 reactions and 11 genes.
The model file names no subsystems; reactions are grouped by the subsystem or pathway that their identifiers have in BiGG, VMH, KEGG or MetaCyc, so a group may be only a fragment of its pathway.
The model names genes by KEGG entries, such as hhr:HPSH417_07355. These are probably homologs, not this organism's own genes.

reaction | equation | compartment | EC | gene rule | PMID
N6-(L-1,3-Dicarboxypropyl)-L-Lysine:Nad+ Oxidoreductase (L-Lysine-Forming) | Saccharopine + H2O + NAD ⇌ NADH + 2-Oxoglutarate + L-Lysine + H+ | cytosol | 1.5.1.7 | hhr:HPSH417_07355 | -
N-Succinyl-L-2,6-Diaminoheptanedioate:2-Oxoglutarate Amino-Transferase | N-Succinyl-L-2,6-diaminopimelate + 2-Oxoglutarate ⇌ L-Glutamate + N-Succinyl-L-2-amino-6-oxopimelate | cytosol | 2.6.1.17 | hcl:NCTC13205_00032 | -
Succinyl-Coa:2,3,4,5-Tetrahydropyridine-2,6-Dicarboxylate N-Succinyltransferase | tetrahydrodipicolinate + H2O + Succinyl-CoA ⇌ N-Succinyl-L-2-amino-6-oxopimelate + CoA | cytosol | 2.3.1.117 | hhp:HPSH112_03885 | -
(S)-2,3,4,5-tetrahydropyridine-2,6-dicarboxylate:NAD(P)+ oxidoreductase | NAD + tetrahydrodipicolinate ⇌ Dihydrodipicolinate + NADH + H+ | cytosol | 1.3.1.26 | hhp:HPSH112_04500 | -
(S)-2,3,4,5-tetrahydropyridine-2,6-dicarboxylate:NAD(P)+ oxidoreductase | NADP + tetrahydrodipicolinate ⇌ NADPH + H+ + Dihydrodipicolinate | cytosol | 1.3.1.26 | hhp:HPSH112_04500 | -
N-Succinyl-LL-2,6-diaminoheptanedioate amidohydrolase | N-Succinyl-L-2,6-diaminopimelate + H2O ⇌ Succinate + LL-2,6-Diaminopimelate | cytosol | 3.5.1.18 | hhp:HPSH112_01115 | -
DAPE | LL-2,6-Diaminopimelate ⇌ meso-2,6-Diaminopimelate | cytosol | 5.1.1.7 | hhp:HPSH112_04200 | -
Udp-N-Acetylmuramoyl-L-Alanyl-D-Glutamate:(L)-Meso-2,6-Diaminoheptanedioate Gamma-Ligase (Adp-Forming) | meso-2,6-Diaminopimelate + UDP-N-acetylmuramoyl-L-alanyl-D-glutamate + ATP → UDP-N-acetylmuramoyl-L-alanyl-D-gamma-glutamyl-meso-2-6-diaminopimelate + ADP + Phosphate + H+ | cytosol | 6.3.2.13 | hhp:HPSH112_07565 | -
UDP-N-acetylmuramoyl-L-alanyl-D-glutamyl-meso-2,6-diaminopimeloyl-D-alanyl-D-alanine synthetase | ATP + Ala-Ala + UDP-N-acetylmuramoyl-L-alanyl-D-gamma-glutamyl-meso-2-6-diaminopimelate ⇌ UDP-N-acetylmuramoyl-L-alanyl-D-glutamyl-6-carboxy-L-lysyl-D-alanyl- D-alanine + ADP + Phosphate + H+ | cytosol | 6.3.2.10, 6.3.2.15 | thu:AC731_011185 or hhp:HPSH112_03305 or hmo:HM1_1592 | -
DAP-decarboxylase | H+ + meso-2,6-Diaminopimelate → CO2 + L-Lysine | cytosol | 4.1.1.20 | hhp:HPSH112_01750 | -